Carnobacterium_maltaromaticum_S47_bc42_testmultiplegenomes (TheMEMOLab/SalmonMicrobialGenomeAtlas_SMGA): Biotin metabolism
Organism: Carnobacterium maltaromaticum
3 reactions and 3 genes.

1. biotin-[acetyl-CoA-carboxylase] ligase, irreversible (BACCLi)
   Biotinyl-5-AMP + Diphosphate → ATP + Biotin + H+  (cytosol)
   Genes: Carnobacterium_maltaromaticum_S47_bc42__testmultiplegenomes.RAST.CDS.1647

2. Holocarboxylase Synthestase (Biotin Protein Ligase) (BTNPL)
   Apocarboxylase (Lys residue) + Biotinyl-5-AMP → AMP + Holocarboxylase (biotin covalent bound to Lys residue of apoC) + H+  (cytosol)
   Genes: Carnobacterium_maltaromaticum_S47_bc42__testmultiplegenomes.RAST.CDS.1647

3. biotin-carboxyl-carrier-protein:carbon-dioxide ligase (ADP-forming) (BTNCLi)
   Holocarboxylase (biotin covalent bound to Lys residue of apoC) + ATP + Bicarbonate → ADP + Carboxybiotin-carboxyl-carrier protein + H+ + phosphate  (cytosol)
   Genes: Carnobacterium_maltaromaticum_S47_bc42__testmultiplegenomes.RAST.CDS.2333 and Carnobacterium_maltaromaticum_S47_bc42__testmultiplegenomes.RAST.CDS.2335

Genes: Carnobacterium_maltaromaticum_S47_bc42__testmultiplegenomes.RAST.CDS.1647, Carnobacterium_maltaromaticum_S47_bc42__testmultiplegenomes.RAST.CDS.2333, Carnobacterium_maltaromaticum_S47_bc42__testmultiplegenomes.RAST.CDS.2335